AGORA2 Streptococcus mutans 4SM1: Exchange/demand reaction
Organism: Streptococcus mutans 4SM1
170 reactions and 124 genes.

- ATP + H2O => ADP + H+ + phosphate in the cytosol. Demand for ATP, Cytosolic, no gene assigned.
- => DNA replication in the cytosol. DNA replication, encoded by SMU22_RS07325 and SMU22_RS07400 and (I6L88_RS00510 [WP_002261867.1] or SMU22_RS07770 or WP_002263999.1) and (SMU22_RS04680 or WP_002265738.1) and SMU22_RS04130 and SMU22_RS03000 and (WP_002262562.1 or SMU22_RS04675) and SMU22_RS00875 and SMU22_RS07610 and SMU22_RS09025 and SMU22_RS08655 and unknown gene and SMU22_RS04375 and (WP_002263167.1 or SMU22_RS08350) and (SMU22_RS0109425 or WP_025985857.1) and SMU22_RS04065 and (dnaA [WP_002262648.1] or SMU22_RS02995) and unknown gene and (WP_024785735.1 or SMU22_RS07055) and SMU22_RS08880 and SMU22_RS04120 and SMU22_RS01755 and (WP_002272153.1 or SMU22_RS00515).
- => Protein biosynthesis in the cytosol. Protein biosynthesis, encoded by SMU22_RS05555 and SMU22_RS03265 and (SMU22_RS01595 or SMU22_RS02235) and SMU22_RS05285 and SMU22_RS04145 and SMU22_RS03960 and SMU22_RS05470 and SMU22_RS08870 and SMU22_RS05865 and SMU22_RS02715 and SMU22_RS02915 and SMU22_RS05595 and SMU22_RS02720 and SMU22_RS00695 and SMU22_RS01590 and SMU22_RS05520 and SMU22_RS05575 and SMU22_RS07675 and SMU22_RS05510 and SMU22_RS08815 and SMU22_RS03270 and SMU22_RS07775 and SMU22_RS05550 and SMU22_RS05590 and SMU22_RS05540 and SMU22_RS03790 and SMU22_RS02245 and SMU22_RS05480 and SMU22_RS05585 and SMU22_RS01450 and SMU22_RS05545 and SMU22_RS07120 and SMU22_RS06375 and SMU22_RS04625 and SMU22_RS05565 and SMU22_RS00895 and SMU22_RS01580 and SMU22_RS01365 and unknown gene and SMU22_RS08765 and SMU22_RS05290 and SMU22_RS08875 and SMU22_RS05485 and SMU22_RS02575 and SMU22_RS05605 and SMU22_RS05515 and SMU22_RS05530 and SMU22_RS00835 and SMU22_RS05580 and SMU22_RS05525 and SMU22_RS02240 and SMU22_RS05535 and SMU22_RS01150 and (SMU22_RS04370 or WP_002266353.1) and SMU22_RS03345 and SMU22_RS05570 and SMU22_RS03430 and SMU22_RS05610 and SMU22_RS03325 and SMU22_RS05640 and SMU22_RS02625 and SMU22_RS01465 and SMU22_RS03520 and SMU22_RS06370 and SMU22_RS05600 and SMU22_RS08395 and SMU22_RS07505 and SMU22_RS02250 and SMU22_RS03525 and SMU22_RS08440 and (SMU22_RS03045 or WP_002272637.1) and SMU22_RS05490 and SMU22_RS07765 and SMU22_RS01875 and SMU22_RS05560 and SMU22_RS00825 and (SMU22_RS00975 or SMU22_RS01575 or SMU22_RS07480).
- => RNA transcription in the cytosol. RNA transcription, encoded by SMU22_RS05395 and SMU22_RS00710 and SMU22_RS02900 and SMU22_RS02905 and (SMU22_RS02605 or WP_002262511.1) and SMU22_RS05475 and SMU22_RS06885 and SMU22_RS08900 and SMU22_RS03775 and (SMU22_RS08885 or rnc [WP_002266141.1]) and SMU22_RS08895 and unknown genes.
Boundary reactions, cytosol, leaves the system: 2-(Hydroxymethyl)phenol; 4-Hydroxy-benzyl alcohol; 5-deoxyribose; 5-Methylthio-D-ribose; S-Adenosyl-4-methylthio-2-oxobutanoate; Hydroquinone; teichuronic acid (GlcA + GalNac, 45 repeating unit).
Boundary reactions, cytosol, both ways: 4,5-dihydroxy-2,3-pentanedione; Produced biomass; Peptidoglycan polymer (n-1 subunits).
Boundary reactions, extracellular space, both ways: 4-Aminobenzoate; 4-Amino-5-hydroxymethyl-2-methylpyrimidine; 7-Aminoclonazepam; chenodeoxycholate; L-cysteate(1-); Acetate; Acetaldehyde; N-acetyl-D-glucosamine; (R)-Acetoin; Adenine; Adenosylcobalamin; L-alanine; L-alanyl-L-aspartate; L-alanyl-L-glutamine; L-alanyl-L-glutamate; L-alanylglycine; L-alanyl-L-histidine; L-alanyl-L-leucine; L-alanyl-L-threonine; 7-Amino Nitrozepam; L-arabinose; Arbutin; L-arginine; Arsenobetaine; L-aspartate; Biotin; butanesulfonate; benzoate; Benzamide; calcium(2+); Cadmium; cellobiose; L-cysteinylglycine; Chloramphenicol; Choline; Cholate; Choline sulfate; Citrate; Chloride; Carbon dioxide; Co2+; L-Carnitine; crotonobetaine; Cu2+; L-cysteine; Clonazepam; deoxycholic acid; Gemcitabine; 2,2-Difluorodeoxyuridine; glycochenodeoxycholate; Diacetyl; ethanesulfonate; Ethanol; Fe2+; Fe3+; Ferrichrome; Folate; Formate; D-Fructose; D-Galactose; galactitol; D-Glucosamine; gamma-butyrobetaine; glycocholate; D-glucose; L-glutamine; L-glutamate; Glycine; Glycyl-L-asparagine; Glycyl-L-aspartate; glycine betaine; Gly-Cys; Glycyl-L-glutamine; Glycyl-L-glutamate; Glycylleucine; Glycyl-L-methionine; Glycylphenylalanine; Glycylproline; Glycyl-L-tyrosine; Guanine; proton; Water; Hydrogen sulfide; hexanesulfonate; Hg2+; L-histidine; L-isoleucine; Chicory inulin; Isethionic acid; potassium; Kestose (2 fru, 1 glc inulin-type fructo-oligosaccharide); Kestopentaose (4 fru, 1 glc inulin-type fructo-oligosaccharide); Kestotetraose (3 fru, 1 glc inulin-type fructo-oligosaccharide); L-lactate; Lactose; L-leucine; L-lysine; Maltose; Maltohexaose; maltotriose; D-Mannose; mannotriose (beta-1,4); Melibiose; D-Methionine; L-methionine; L-methionyl-L-alanine; L-methionine-R-sulfoxide; L-Methionine Sulfoxide; magnesium; Mn2+; D-Mannitol; 3-(n-Morpholino)Propanesulfonic Acid; methanesulfonate; Nicotinate; Nicotinamide; Nitrosochloramphenicol; Ammonium; NMN; Nitrazepam, Benzalin, Neozepam; O2; Lead; L-phenylalanine; Protoheme; hydrogenphosphate; Pimelate; (R)-Pantothenate; L-proline; Putrescine; Pyridoxamine; Pyridoxine; Raffinose; Riboflavin; Salicin; D-glucitol; L-serine; sulfate; Spermidine; starch, structure 1 (1,6-{7[1,4-Glc], 4[1,4-Glc]}); starch, structure 2 (1,6-{2[1,4-Glc], [1,4-Glc]}); Stachyose; Succinate; Sucrose; sulfoacetate; Taurine; taurocholate; taurochenodeoxycholate; Taurodeoxycholic acid; Thiamin; L-threonine; Trehalose.
Boundary reactions, extracellular space, both ways: L-tryptophan; L-tyrosine; uracil; L-valine; xylitol; Zinc.

Genes: SMU22_RS07325, SMU22_RS07400, I6L88_RS00510, SMU22_RS07770, WP_002263999.1, SMU22_RS04680, WP_002265738.1, SMU22_RS04130, SMU22_RS03000, WP_002262562.1, SMU22_RS04675, SMU22_RS00875, SMU22_RS07610, SMU22_RS09025, SMU22_RS08655, SMU22_RS04375, WP_002263167.1, SMU22_RS08350, SMU22_RS0109425, WP_025985857.1, SMU22_RS04065, dnaA, SMU22_RS02995, WP_024785735.1, SMU22_RS07055, SMU22_RS08880, SMU22_RS04120, SMU22_RS01755, WP_002272153.1, SMU22_RS00515, SMU22_RS05555, SMU22_RS03265, SMU22_RS01595, SMU22_RS02235, SMU22_RS05285, SMU22_RS04145, SMU22_RS03960, SMU22_RS05470, SMU22_RS08870, SMU22_RS05865, SMU22_RS02715, SMU22_RS02915, SMU22_RS05595, SMU22_RS02720, SMU22_RS00695, SMU22_RS01590, SMU22_RS05520, SMU22_RS05575, SMU22_RS07675, SMU22_RS05510, SMU22_RS08815, SMU22_RS03270, SMU22_RS07775, SMU22_RS05550, SMU22_RS05590, SMU22_RS05540, SMU22_RS03790, SMU22_RS02245, SMU22_RS05480, SMU22_RS05585, SMU22_RS01450, SMU22_RS05545, SMU22_RS07120, SMU22_RS06375, SMU22_RS04625, SMU22_RS05565, SMU22_RS00895, SMU22_RS01580, SMU22_RS01365, SMU22_RS08765, SMU22_RS05290, SMU22_RS08875, SMU22_RS05485, SMU22_RS02575, SMU22_RS05605, SMU22_RS05515, SMU22_RS05530, SMU22_RS00835, SMU22_RS05580, SMU22_RS05525, SMU22_RS02240, SMU22_RS05535, SMU22_RS01150, SMU22_RS04370, WP_002266353.1, SMU22_RS03345, SMU22_RS05570, SMU22_RS03430, SMU22_RS05610, SMU22_RS03325, SMU22_RS05640, SMU22_RS02625, SMU22_RS01465, SMU22_RS03520, SMU22_RS06370, SMU22_RS05600, SMU22_RS08395, SMU22_RS07505, SMU22_RS02250, SMU22_RS03525, SMU22_RS08440, SMU22_RS03045, WP_002272637.1, SMU22_RS05490, SMU22_RS07765, SMU22_RS01875, SMU22_RS05560, SMU22_RS00825, SMU22_RS00975, SMU22_RS01575, SMU22_RS07480, SMU22_RS05395, SMU22_RS00710, SMU22_RS02900, SMU22_RS02905, SMU22_RS02605, WP_002262511.1, SMU22_RS05475, SMU22_RS06885, SMU22_RS08900, SMU22_RS03775, SMU22_RS08885, rnc, SMU22_RS08895